Enterobacter-Hormaechei (paromita98/RECONSTRUCTION-OF-GENOME-SCALE-METABOLIC-MODEL): pinoresinol degradation
Organism: Enterobacter hormaechei
5 reactions and 1 gene.

- H+ + NADH + Maleylacetate -> NAD + 3-Oxoadipate in the cytosol. 3-oxoadipate:NAD+ oxidoreductase (EC 1.3.1.32), no gene assigned.
- H+ + NADPH + Maleylacetate -> NADP + 3-Oxoadipate in the cytosol. 3-oxoadipate:NADP+ oxidoreductase (EC 1.3.1.32), no gene assigned.
- H2O + NAD + Vanillin -> 2 H+ + NADH + Vanillate in the cytosol. vanillin:NAD oxidoreductase (EC 1.2.1.67), encoded by NZ_CP035385_1_4301117_4299681.
- H2O + NAD + Protocatechualdehyde <-> H+ + NADH + Protocatechuate in the cytosol. Vanillin: NAD oxidoreductase (34dhbald) (EC 1.2.1.67), encoded by NZ_CP035385_1_4301117_4299681.
- H+ + NADH + 5-Methylmaleylacetate -> NAD + 2-Methyl-3-oxoadipate in the cytosol. maleylacetate reductase (EC 1.3.1.32), no gene assigned.